Aminobenzoate degradation in Corynebacterium diphtheriae bv. mitis
Subsystem of 1806053.29 (emmamglass/Bacterial_Pathogens_GENRE_Database), a genome-scale metabolic model of Corynebacterium diphtheriae bv. mitis. It holds 3 reactions and 6 genes.
The model file names no subsystems; reactions are grouped by the subsystem or pathway that their identifiers have in BiGG, VMH, KEGG or MetaCyc, so a group may be only a fragment of its pathway.
Gene identifiers with a prefix, such as pecq:AD017_30410, appear to be sequence matches in KEGG and can belong to other species.

1. Benzoyl phosphate phosphohydrolase, EC 3.6.1.7
   Benzoyl phosphate + H2O => Benzoate + Phosphate + H+  (cytosol)
   Genes: pecq:AD017_30410 or cde:CDHC02_1427

2. vanillin:NAD oxidoreductase, EC 1.2.1.67
   Vanillin + H2O + NAD <=> Vanillate + NADH + 2 H+  (cytosol)
   Genes: phr:C6569_00880

3. Acylamide aminohydrolase, EC 3.5.1.4
   Benzamide + H2O => NH3 + Benzoate  (cytosol)
   Genes: lagg:B0E33_10030 or vei:Veis_0353 or cmd:B841_12100